One subsystem of SRR9220596.asm1 (Gibbons-Lab/2021_microbiome_course_data), a genome-scale metabolic model of an organism or community that the file does not name: 215 reactions and 266 genes.
The model file names no subsystems; reactions are grouped by the subsystem or pathway that their identifiers have in BiGG, VMH, KEGG or MetaCyc, so a group may be only a fragment of its pathway.

reaction | equation | compartment | EC | gene rule | PMID
S-Propane-1,2-diol facilitated transport | (S)-Propane-1,2-diol [extracellular space] <-> (S)-Propane-1,2-diol [cytosol] | several | - | k141_90_212 | -
Lacaldehyde reductase (S-propane-1,2-diol forming) | H+ + L-Lactaldehyde + NADH <-> (S)-Propane-1,2-diol + NAD+ | cytosol | 1.1.1.77 | k141_180_104 or k141_181_29 | -
Propanediol dehydratase | (S)-Propane-1,2-diol -> H2O + Propanal | cytosol | 4.2.1.28 | (k141_90_215 and k141_90_216 and k141_90_217) or (k141_90_215 and k141_90_216 and k141_90_217 and k141_90_218 and k141_90_219) | -
Aldehyde dehydrogenase (propanal, NADP) | H2O + NADP+ + Propanal -> 2 H+ + NADPH + Propionate (n-C3:0) | cytosol | - | k141_111_57 or k141_172_19 or k141_337_54 | -
Acetate-CoA ligase (ADP-forming) | ATP + CoA + Propionate (n-C3:0) -> ADP + Phosphate + Propanoyl-CoA | cytosol | 6.2.1.13 | k141_180_125 or k141_46_66 | -
2-methylcitrate synthase | H2O + Oxaloacetate + Propanoyl-CoA -> 2-Methylcitrate + CoA + H+ | cytosol | 2.3.3.5 | k141_180_127 | -
2-methylcitrate dehydratase | 2-Methylcitrate -> Cis-2-Methylaconitate + H2O | cytosol | 4.2.1.79 | k141_180_126 | -
2-methylisocitrate dehydratase | Cis-2-Methylaconitate + H2O <-> Methylisocitrate | cytosol | 4.2.1.99 | k141_162_122 or k141_178_7 or k141_90_622 | -
Methylisocitrate lyase | Methylisocitrate <-> Pyruvate + Succinate | cytosol | 4.1.3.30 | k141_180_128 or k141_46_4 | -
2-dehydro-3-deoxy-D-arabinonate Aldolase | 2-dehydro-3-deoxy-D-arabinonate <-> Glycolaldehyde + Pyruvate | cytosol | - | k141_337_123 | -
2-dehydro-3-deoxy-6-phosphogalactonate aldolase | 2-Dehydro-3-deoxy-D-galactonate 6-phosphate <-> Glyceraldehyde 3-phosphate + Pyruvate | cytosol | 4.1.2.21, 4.1.2.55 | k141_6_66 | -
Glyceraldehyde-3-phosphate phosphatase | Glyceraldehyde 3-phosphate + H2O -> D-Glyceraldehyde + Phosphate | cytosol | - | k141_0_62 | -
Alcohol dehydrogenase (glycerol) | D-Glyceraldehyde + H+ + NADH <-> Glycerol + NAD+ | cytosol | 1.1.1.21, 1.1.1.72 | k141_106_16 or k141_111_57 or k141_111_58 or k141_162_229 or k141_168_161 or k141_172_19 or k141_180_104 or k141_236_43 | -
Glycerol dehydrogenase | Glycerol + NAD+ -> Dihydroxyacetone + H+ + NADH | cytosol | 1.1.1.6 | k141_130_34 or k141_67_13 | -
Dihydroxyacetone phosphotransferase | Dihydroxyacetone + Phosphoenolpyruvate -> Dihydroxyacetone phosphate + Pyruvate | cytosol | 2.7.1.121 | (k141_183_144 and k141_183_145) or (k141_183_144 and k141_183_145 and k141_236_169) or (k141_183_143 and k141_183_144 and k141_183_145 and k141_236_169 and k141_236_170) | -
Alkaline phosphatase | Dihydroxyacetone phosphate + H2O -> Dihydroxyacetone + Phosphate | cytosol | 3.1.3.1, 3.1.3.2 | k141_176_78 or k141_180_84 | -
L-fuculose 1-phosphate aldolase | L-Fuculose 1-phosphate <-> Dihydroxyacetone phosphate + L-Lactaldehyde | cytosol | 4.1.2.17 | k141_163_51 or k141_176_33 or k141_181_30 | -
Glycerol-3-phosphate dehydrogenase (NADP) | Glycerol 3-phosphate + NADP+ <-> Dihydroxyacetone phosphate + H+ + NADPH | cytosol | 1.1.1.94 | k141_6_149 | -
Rhamnulose-1-phosphate aldolase | L-Rhamnulose 1-phosphate <-> Dihydroxyacetone phosphate + L-Lactaldehyde | cytosol | 4.1.2.19 | k141_44_55 or k141_44_57 | -
Tagatose-bisphosphate aldolase | D-Tagatose 1,6-biphosphate <-> Dihydroxyacetone phosphate + Glyceraldehyde 3-phosphate | cytosol | 4.1.2.40 | k141_172_146 or (k141_172_139 and k141_172_146) or (k141_90_316 and k141_90_317) | -
Lactaldehyde dehydrogenase | H2O + L-Lactaldehyde + NAD+ -> 2 H+ + L-Lactate + NADH | cytosol | 1.2.1.22 | k141_111_57 or k141_162_15 or k141_162_41 or k141_162_97 or k141_180_151 or k141_236_140 | -
Lacaldehyde reductase (S-propane-1,2-diol forming) | H+ + L-Lactaldehyde + NADPH -> (S)-Propane-1,2-diol + NADP+ | cytosol | - | k141_180_133 | -
Glycerol kinase | ATP + Glycerol -> ADP + Glycerol 3-phosphate + H+ | cytosol | 2.7.1.30 | k141_181_33 or k141_44_79 | -
Glycerol-3-phosphatase | Glycerol 3-phosphate + H2O -> Glycerol + Phosphate | cytosol | 3.1.3.2, 3.1.3.21 | k141_130_98 or k141_232_247 or k141_90_500 | -
3-oxoacid CoA-transferase (Succinyl-CoA: 3-methylbutanoate) | 3-Methylbutanoic acid + Succinyl-CoA <-> Isovaleryl-CoA + Succinate | cytosol | - | k141_181_157 | -
3-Methylbutanoyl-CoA:(acceptor) 2,3-oxidoreductase | FAD + Isovaleryl-CoA <-> 3-Methylbut-2-enoyl-CoA + FADH2 | cytosol | 1.3.8.4, 1.3.8.7, 1.3.99.10 | k141_178_81 | -
Propanoyl-CoA: succinate CoA-transferase | Propanoyl-CoA + Succinate -> Propionate (n-C3:0) + Succinyl-CoA | cytosol | 2.8.3.1 | k141_181_157 | -
Propionate kinase | ADP + Propanoyl phosphate <-> ATP + Propionate (n-C3:0) | cytosol | 2.7.2.15 | k141_172_125 or k141_90_104 or k141_90_503 | -
Methylmalonyl-CoA mutase | Succinyl-CoA -> (S)-Methylmalonyl-CoA | cytosol | - | k141_181_154 | -
Methylmalonyl-CoA decarboxylase | H+ + (S)-Methylmalonyl-CoA -> CO2 + Propanoyl-CoA | cytosol | 4.1.1.41, 4.1.1.9 | k141_181_156 | -
Propanoyl-CoA:NADP+ 2-oxidoreductase | NADP+ + Propanoyl-CoA <-> H+ + NADPH + Propenoyl-CoA | cytosol | 1.3.1.-, 1.3.1.84 | k141_168_161 | -
Phosphate acetyltransferase | Phosphate + Propanoyl-CoA -> CoA + Propanoyl phosphate | cytosol | 2.3.1.222, 2.3.1.8 | k141_236_132 or k141_90_222 or k141_90_504 | -
Methylmalonyl-CoA epimerase | (R)-Methylmalonyl-CoA <-> (S)-Methylmalonyl-CoA | cytosol | 5.1.99.1 | k141_337_76 | -
Methylmalonyl-CoA mutase | Succinyl-CoA -> (R)-Methylmalonyl-CoA | cytosol | 5.4.99.2 | k141_181_154 | -
1,3-propanediol dehydrogenase | 3-Hydroxypropanal + H+ + NADPH <-> 1,3-Propanediol + NADP+ | cytosol | - | k141_172_19 | -
2-dehydro-D-gluconate reductase (NADH) | 2-Dehydro-D-gluconate + H+ + NADH -> D-Gluconate + NAD+ | cytosol | - | k141_111_18 | -
5-keto-D-gluconate 5-reductase | D-Gluconate + NAD+ <-> 5-Dehydro-D-gluconate + H+ + NADH | cytosol | - | k141_181_70 or k141_194_2 | -
5-dehydro-D-gluconate reductase | 5-Dehydro-D-gluconate + H+ + NADPH -> D-Gluconate + NADP+ | cytosol | 1.1.1.69 | k141_194_2 | -
Gluconokinase | ATP + D-Gluconate -> 6-Phospho-D-gluconate + ADP + H+ | cytosol | 2.7.1.12 | k141_138_84 or k141_181_2 | -
Phosphogluconate phosphatase | 6-Phospho-D-gluconate + H2O -> D-Gluconate + Phosphate | cytosol | - | k141_176_78 or k141_6_45 | -
L-idonate 5-dehydrogenase | 5-Dehydro-D-gluconate + H+ + NADH <-> L-Idonate + NAD+ | cytosol | 1.1.1.264, 1.1.1.366 | k141_206_2 | -
L-indonate 5-dehydrogenase (NADP) | 5-Dehydro-D-gluconate + H+ + NADPH -> L-Idonate + NADP+ | cytosol | 1.1.1.264 | k141_206_2 | -
2-dehydro-D-gluconate reductase (NADPH) | 2-Dehydro-D-gluconate + H+ + NADPH -> D-Gluconate + NADP+ | cytosol | 1.1.1.215 | k141_111_18 | -
2hh24dd hydratase | 2-Hydroxyhepta-2-4-dienedioate + H2O -> 2,4-Dihydroxyhept-2-enedioate | cytosol | - | k141_55_28 | -
2,4-dihydroxyhept-2-ene-1,7-dioic acid aldolase | 2,4-Dihydroxyhept-2-enedioate -> Pyruvate + Succinic semialdehyde | cytosol | 4.1.2.52 | k141_55_27 | -
3-hydroxycinnamate hydroxylase | 3-hydroxycinnamic acid + H+ + NADH + O2 -> 2,3-dihydroxicinnamic acid + H2O + NAD+ | cytosol | 1.14.13.127 | k141_180_113 | -
2,3-dihydroxycinnamate 1,2-dioxygenase | 2,3-dihydroxicinnamic acid + O2 -> H+ + 2-hydroxy-6-ketononatrienedioate | cytosol | 1.13.11.16 | k141_180_112 | -
2-hydroxy-6-ketononotrienedioate hydrolase | H2O + 2-hydroxy-6-ketononatrienedioate -> Fumarate + H+ + 2-Oxopent-4-enoate | cytosol | 3.7.1.14 | k141_180_111 | -
2-oxopent-4-enoate hydratase | H2O + 2-Oxopent-4-enoate -> 4-Hydroxy-2-oxopentanoate | cytosol | 4.2.1.80 | k141_180_110 or k141_55_28 | -
4-hydroxy-2-oxopentanoate aldolase | 4-Hydroxy-2-oxopentanoate -> Acetaldehyde + Pyruvate | cytosol | 4.1.2.n4, 4.1.3.39 | k141_180_108 | -
Aldehyde dehydrogenase (acetaldehyde, NAD) | Acetaldehyde + H2O + NAD+ -> Acetate + 2 H+ + NADH | cytosol | 1.2.1.3, 1.2.1.5 | k141_0_42 or k141_111_57 or k141_162_41 or k141_162_97 or k141_176_106 or k141_180_151 or k141_236_140 | -
Aldehyde dehydrogenase (acetaldehyde, NADP) | Acetaldehyde + H2O + NADP+ -> Acetate + 2 H+ + NADPH | cytosol | 1.2.1.-, 1.2.1.4, 1.2.1.5 | k141_0_42 or k141_111_57 or k141_162_41 or k141_172_13 or k141_172_19 or k141_180_151 or k141_227_40 or k141_236_140 or k141_337_54 | -
3-(3-hydroxy-phenyl)propionate hydroxylase | 3-(3-hydroxy-phenyl)propionate + H+ + NADH + O2 -> 3-(2,3-Dihydroxyphenyl)propanoate + H2O + NAD+ | cytosol | 1.14.13.127 | k141_180_113 | -
2,3-dihydroxypheylpropionate 1,2-dioxygenase | 3-(2,3-Dihydroxyphenyl)propanoate + O2 -> H+ + 2-Hydroxy-6-oxonona-2,4-diene-1,9-dioate | cytosol | 1.13.11.16 | k141_180_112 | -
2-hydroxy-6-ketonona-2,4-dienedioic acid hydrolase | H2O + 2-Hydroxy-6-oxonona-2,4-diene-1,9-dioate -> H+ + 2-Oxopent-4-enoate + Succinate | cytosol | 3.7.1.14 | k141_180_111 | -
Alpha-amylase | 1,4-alpha-D-glucan -> Maltohexaose | cytosol | - | k141_90_130 | -
Amylomaltase (maltohexaose) | Maltose + Maltohexaose -> D-Glucose + Maltoheptaose | cytosol | 2.4.1.25 | k141_138_106 | -
Xylose isomerase | D-Glucose <-> D-Fructose | cytosol | 5.3.1.5 | k141_111_30 | -
Hexokinase (D-fructose:ATP) | ATP + D-Fructose -> ADP + D-Fructose 6-phosphate + H+ | cytosol | 2.7.1.1, 2.7.1.4 | k141_180_73 or k141_210_10 or k141_90_381 or k141_90_566 | -
D-fructose 6-phosphate phosphatase | D-Fructose 6-phosphate + H2O -> D-Fructose + Phosphate | cytosol | - | k141_168_23 or k141_176_78 or k141_232_247 or k141_6_62 or k141_90_500 | -
Mannitol-1-phosphate 5-dehydrogenase | D-Mannitol 1-phosphate + NAD+ <-> D-Fructose 6-phosphate + H+ + NADH | cytosol | 1.1.1.17 | k141_6_160 | -
Mannose-6-phosphate isomerase | D-Mannose 6-phosphate <-> D-Fructose 6-phosphate | cytosol | 5.3.1.8 | k141_0_178 or k141_90_274 | -
Sorbitol-6-phosphate dehydrogenase | NAD+ + D-Sorbitol 6-phosphate <-> D-Fructose 6-phosphate + H+ + NADH | cytosol | 1.1.1.140 | k141_176_67 | -
Maltodextrin glucosidase (maltoheptaose) | H2O + Maltoheptaose -> D-Glucose + Maltohexaose | cytosol | 3.2.1.20 | k141_180_65 or k141_337_31 | -
Maltodextrin glucosidase (maltohexaose) | H2O + Maltohexaose -> D-Glucose + Maltopentaose | cytosol | 3.2.1.20 | k141_180_65 or k141_337_31 | -
Amylomaltase (maltopentaose) | Maltose + Maltopentaose -> D-Glucose + Maltohexaose | cytosol | 2.4.1.25 | k141_138_106 | -
Maltodextrin phosphorylase (maltohexaose) | Maltohexaose + Phosphate <-> D-Glucose 1-phosphate + Maltopentaose | cytosol | 2.4.1.1 | k141_138_105 | -
Maltodextrin phosphorylase (maltopentaose) | Maltopentaose + Phosphate <-> D-Glucose 1-phosphate + Maltotetraose | cytosol | 2.4.1.1 | k141_138_105 | -
Maltodextrin phosphorylase (maltoheptaose) | Maltoheptaose + Phosphate <-> D-Glucose 1-phosphate + Maltohexaose | cytosol | 2.4.1.1 | k141_138_105 | -
Phosphoglucomutase | D-Glucose 1-phosphate <-> D-Glucose 6-phosphate | cytosol | 5.4.2.2, 5.4.2.5, 5.4.2.8 | k141_130_112 or k141_162_80 or k141_168_91 or k141_176_78 or k141_6_145 or k141_6_45 or k141_90_273 | -
Fructoselysine phosphate deglycase | Fructoselysine Phosphate + H2O <-> D-Glucose 6-phosphate + L-Lysine | cytosol | - | k141_138_152 | -
Alpha,alpha-trehalose-phosphate synthase (UDP-forming) | D-Glucose 6-phosphate + UDPglucose -> H+ + Alpha,alpha'-Trehalose 6-phosphate + UDP | cytosol | 2.4.1.15 | k141_90_103 | -
Trehalose-6-phosphate hydrolase | H2O + Alpha,alpha'-Trehalose 6-phosphate -> D-Glucose 6-phosphate + D-Glucose | cytosol | 3.2.1.122, 3.2.1.93 | k141_337_31 | -
Trehalose-phosphatase | H2O + Alpha,alpha'-Trehalose 6-phosphate -> Phosphate + Trehalose | cytosol | 3.1.3.12 | k141_162_81 or k141_172_125 or k141_90_103 or k141_90_104 | -
Maltose trehalose isomerase | Trehalose <-> Maltose | cytosol | 5.4.99.16 | k141_111_36 or k141_337_31 | -
Amylomaltase (maltotriose) | Maltose + Maltotriose -> D-Glucose + Maltotetraose | cytosol | 2.4.1.25 | k141_138_106 | -
Amylomaltase (maltotetraose) | Maltose + Maltotetraose -> D-Glucose + Maltopentaose | cytosol | 2.4.1.25 | k141_138_106 | -
Maltodextrin glucosidase (maltopentaose) | H2O + Maltopentaose -> D-Glucose + Maltotetraose | cytosol | 3.2.1.20, 3.2.1.74 | k141_180_65 or k141_337_31 | -
Maltodextrin glucosidase (maltotetraose) | H2O + Maltotetraose -> D-Glucose + Maltotriose | cytosol | - | k141_180_65 or k141_337_31 | -
Maltodextrin glucosidase (maltotriose) | H2O + Maltotriose -> D-Glucose + Maltose | cytosol | 3.2.1.20 | k141_180_65 or k141_337_31 | -
Alpha,alpha-trehalase | H2O + Trehalose -> 2 D-Glucose | cytosol | 3.2.1.28 | k141_183_142 or k141_210_3 | -
TREP | Phosphate + Trehalose -> D-Glucose 1-phosphate + D-Glucose | cytosol | - | k141_162_81 | -
UDPglucose--hexose-1-phosphate uridylyltransferase | Alpha-D-Galactose 1-phosphate + UDPglucose <-> D-Glucose 1-phosphate + UDPgalactose | cytosol | 2.7.7.12 | k141_90_609 | -
UDPglucose 4-epimerase | UDPglucose <-> UDPgalactose | cytosol | 5.1.3.2 | k141_112_2 or k141_6_139 or k141_90_266 or k141_90_610 | -
Alpha-amylase (periplasm) | 1,4-alpha-D-glucan -> Maltohexaose | periplasm | - | k141_111_36 | -
Arbutin 6-phosphate glucohydrolase | Arbutin 6-phosphate + H2O -> D-Glucose 6-phosphate + Hydroquinone | cytosol | 3.2.1.86 | k141_0_291 or k141_0_54 or k141_176_56 or k141_181_139 or k141_6_39 or (k141_0_54 and k141_181_139) | -
N-acetylmuramate 6-phosphate hydrolase | N-acetylmuramate 6-phosphate + H2O -> N-Acetyl-D-glucosamine 6-phosphate + D-Lactate | cytosol | 4.2.1.126 | k141_236_158 | -
N-acetylglucosamine-6-phosphate deacetylase | N-Acetyl-D-glucosamine 6-phosphate + H2O -> Acetate + D-Glucosamine 6-phosphate | cytosol | 3.5.1.25 | k141_130_100 or k141_172_144 | -
Glucosamine-6-phosphate deaminase | D-Glucosamine 6-phosphate + H2O -> D-Fructose 6-phosphate + Ammonium | cytosol | 3.5.99.6 | k141_130_101 or k141_172_150 | -
N-acetylmannosamine 6-phosphate epimerase | N-Acetyl-D-mannosamine 6-phosphate <-> N-Acetyl-D-glucosamine 6-phosphate | cytosol | 5.1.3.9 | k141_168_132 | -
N-Acetylneuraminate lyase | N-Acetylneuraminate -> N-Acetyl-D-mannosamine + Pyruvate | cytosol | 4.1.3.3 | k141_168_134 | -
N-acetyl-D-mannosamine kinase | N-Acetyl-D-mannosamine + ATP -> N-Acetyl-D-mannosamine 6-phosphate + ADP + H+ | cytosol | 2.7.1.60 | k141_168_131 | -
Adenosine hydrolase | Adenosine + H2O -> Adenine + D-Ribose | cytosol | 3.2.2.1, 3.2.2.7, 3.2.2.8 | k141_130_85 or k141_178_90 or k141_90_383 | -
Ribokinase | ATP + D-Ribose -> ADP + H+ + Alpha-D-Ribose 5-phosphate | cytosol | 2.7.1.15 | k141_172_38 or k141_337_91 or k141_44_30 or k141_6_4 | -
Phosphopentomutase | Alpha-D-Ribose 1-phosphate <-> Alpha-D-Ribose 5-phosphate | cytosol | 5.4.2.2, 5.4.2.7 | k141_138_144 or k141_168_91 or k141_55_61 or k141_90_273 | -
Ribose 5-phosphate phosphatase | H2O + Alpha-D-Ribose 5-phosphate -> Phosphate + D-Ribose | cytosol | - | k141_130_98 or k141_176_78 or k141_232_247 or k141_6_62 or k141_90_500 | -
Alcohol dehydrogenase (butanol) | Butanol + NAD+ <-> Butanal + H+ + NADH | cytosol | 1.1.1.- | k141_111_58 or k141_162_229 | -
Aldehyde dehydrogenase (butanal, NAD) | Butanal + H2O + NAD+ -> Butyrate (n-C4:0) + 2 H+ + NADH | cytosol | - | k141_162_41 | -
Acetyl-CoA:butyrate-CoA transferase | Acetyl-CoA + Butyrate (n-C4:0) -> Acetate + Butanoyl-CoA | cytosol | 2.8.3.8 | k141_136_2 | -
Aldehyde dehydrogenase (phenylacetaldehyde, NAD) | H2O + NAD+ + Phenylacetaldehyde <-> 2 H+ + NADH + Phenylacetic acid | cytosol | 1.2.1.39, 1.2.1.5 | k141_111_57 or k141_162_41 or k141_162_97 or k141_180_151 or k141_236_140 or k141_55_31 | -
Phenylacetate-CoA ligase | ATP + CoA + Phenylacetic acid -> AMP + Phenylacetyl-CoA + Diphosphate | cytosol | 6.2.1.30 | k141_162_28 | -
Ring 1,2-phenylacetyl-CoA epoxidase (NADPH) | H+ + NADPH + O2 + Phenylacetyl-CoA -> H2O + NADP+ + Ring 1,2-epoxyphenylacetyl-CoA | cytosol | - | k141_162_34 and k141_162_35 and k141_162_36 and k141_162_37 and k141_162_38 | -
Ring 1,2-epoxyphenylacetyl-CoA isomerase (oxepin-CoA forming) | Ring 1,2-epoxyphenylacetyl-CoA <-> 2-oxepin-2(3H)-ylideneacetyl-CoA | cytosol | - | k141_162_32 | -
Oxepin-CoA hydrolase/ 3-oxo-5,6-dehydrosuberyl-CoA semialdehyde dehydrogenase (NADP+) | 2-oxepin-2(3H)-ylideneacetyl-CoA + 2 H2O + NADP+ -> 3-oxo-5,6-dehydrosuberyl-CoA + 2 H+ + NADPH | cytosol | - | k141_162_39 | -
3-oxo-5,6-dehydrosuberyl-CoA thiolase | 3-oxo-5,6-dehydrosuberyl-CoA + CoA -> 2,3-dehydroadipyl-CoA + Acetyl-CoA | cytosol | 2.3.1.223 | k141_162_29 and k141_162_32 | -
2,3-dehydroadipyl-CoA hydratase | 2,3-dehydroadipyl-CoA + H2O <-> (3S)-3-Hydroxyadipyl-CoA | cytosol | 4.2.1.17 | k141_162_33 or k141_168_5 or k141_90_547 | -
3-hydroxyadipyl-CoA dehydrogenase (NAD+) | (3S)-3-Hydroxyadipyl-CoA + NAD+ <-> H+ + NADH + 3-Oxoadipyl-CoA | cytosol | 1.1.1.157, 1.1.1.35 | k141_162_31 | -
Acetyl-CoA:acetoacetyl-CoA transferase | Acetoacetate + Acetyl-CoA -> Acetoacetyl-CoA + Acetate | cytosol | 2.8.3.8, 2.8.3.9 | k141_0_96 or k141_136_2 | -
Acetyl-CoA:hexanoate-CoA transferase | Acetyl-CoA + Hexanoate (n-C6:0) -> Acetate + Hexanoyl-CoA (n-C6:0CoA) | cytosol | 2.8.3.8 | k141_136_2 | -
Phenylacetyl-CoA thioesterase | H2O + Phenylacetyl-CoA -> CoA + H+ + Phenylacetic acid | cytosol | - | k141_162_30 | -
Allantoate amidohydrolase | Allantoate + 2 H2O + 2 H+ -> CO2 + 2 Ammonium + (-)-Ureidoglycolate | cytosol | 3.5.3.9 | k141_227_24 or k141_227_25 | -
Altronate hydrolase | D-Altronate -> 2-Dehydro-3-deoxy-D-gluconate + H2O | cytosol | 4.2.1.7 | k141_172_99 | -
2-dehydro-3-deoxygluconokinase | 2-Dehydro-3-deoxy-D-gluconate + ATP -> 2-Dehydro-3-deoxy-D-gluconate 6-phosphate + ADP + H+ | cytosol | 2.7.1.178, 2.7.1.45 | k141_210_10 or k141_6_4 or k141_90_321 | -
L-fucose isomerase | D Arabinose <-> D-Ribulose | cytosol | 5.3.1.3 | k141_181_32 | -
L-arabinose isomerase | L-Arabinose <-> L-Ribulose | cytosol | 5.3.1.4, 5.3.1.5 | k141_178_60 | -
L-ribulokinase (L-ribulose) | ATP + L-Ribulose -> ADP + H+ + L-Ribulose 5-phosphate | cytosol | 2.7.1.16 | k141_0_315 or k141_178_59 | -
L-ribulose-phosphate 4-epimerase | L-Ribulose 5-phosphate <-> D-Xylulose 5-phosphate | cytosol | 5.1.3.4 | k141_111_48 or k141_138_138 or k141_163_51 or k141_178_61 | -
L-ascorbate 6-phosphate lactonase | L-ascorbate-6-phosphate + H2O -> 3-keto-L-gulonate-6-phosphate + H+ | cytosol | 3.1.1.- | k141_163_45 | -
3-keto-L-gulonate 6-phosphate decarboxylase | 3-keto-L-gulonate-6-phosphate + H+ -> CO2 + L-Xylulose 5-phosphate | cytosol | 4.1.1.85 | k141_111_46 or k141_163_49 | -
L-xylulose 5-phosphate 3-epimerase | L-Xylulose 5-phosphate -> L-Ribulose 5-phosphate | cytosol | 5.-.-.-, 5.1.3.22 | k141_111_47 or k141_163_50 | -
6-phospho-beta-glucosidase | 6-Phospho-beta-D-glucosyl-(1,4)-D-glucose + H2O -> D-Glucose 6-phosphate + D-Glucose | cytosol | - | k141_0_291 or k141_0_54 or k141_176_56 or k141_181_139 or k141_6_39 | -
3,5-cyclic-nucleotide phosphodiesterase | Cyclic diguanosine monophosphate + H2O -> 5-Phosphoguanylyl(3->5)guanosine + H+ | cytosol | - | k141_106_5 or k141_162_112 or k141_180_147 or k141_180_69 or k141_210_13 or k141_210_9 or k141_236_86 or k141_90_304 or k141_90_38 | -
Cinnamate dioxygenase | Trans-Cinnamate + H+ + NADH + O2 -> Cis-3-(3-carboxyethenyl)-3,5-cyclohexadiene-1,2-diol + NAD+ | cytosol | 1.14.12.19 | k141_236_46 and k141_236_48 and k141_236_49 and k141_236_50 | -
2,3-dihydroxycinnamate dehydrogenase | Cis-3-(3-carboxyethenyl)-3,5-cyclohexadiene-1,2-diol + NAD+ -> 2,3-dihydroxicinnamic acid + H+ + NADH | cytosol | 1.3.1.87 | k141_236_47 | -
Cytidine hydrolase | Cytidine + H2O -> Cytosine + D-Ribose | cytosol | 3.2.2.3, 3.2.2.8 | k141_130_85 or k141_178_90 or k141_90_383 | -
2,3-diaminopropionate amonnia lyase | 2,3-diaminopropionate + H2O + H+ -> 2 Ammonium + Pyruvate | cytosol | 4.3.1.15 | k141_181_109 | -
Diacetylchitobiose-6-phosphate hydrolase | Diacetylchitobiose-6-phosphate + H2O -> N-Acetyl-D-glucosamine 6-phosphate + N-Acetyl-D-glucosamine | cytosol | - | k141_0_54 | -
2,5-diketo-D-gluconate reductase | 2,5-diketo-D-gluconate + H+ + NADPH -> 2-Dehydro-L-gulonate + NADP+ | cytosol | - | k141_172_20 or k141_189_2 | -
2-Dehydro-L-gulonate reductase to gluconate (NADH) | 2-Dehydro-L-gulonate + H+ + NADH -> D-Gluconate + NAD+ | cytosol | - | k141_111_18 | -
2-Dehydro-L-gulonate reductase to gluconate (NADPH) | 2-Dehydro-L-gulonate + H+ + NADPH -> D-Gluconate + NADP+ | cytosol | - | k141_111_18 | -
2-dehydro-L-gulonate reductase (NADH) | 2-Dehydro-L-gulonate + H+ + NADH -> L-Idonate + NAD+ | cytosol | - | k141_111_18 | -
2-dehydro-L-gulonate reductase (NADPH) | 2-Dehydro-L-gulonate + H+ + NADPH -> L-Idonate + NADP+ | cytosol | - | k141_111_18 | -
2,5-diketo-D-gluconate reductase (NADH) | 2,5-diketo-D-gluconate + H+ + NADH -> 5-Dehydro-D-gluconate + NAD+ | cytosol | - | k141_111_18 | -
2,5-diketo-D-gluconate reductase (NADPH) | 2,5-diketo-D-gluconate + H+ + NADPH -> 5-Dehydro-D-gluconate + NADP+ | cytosol | 1.1.1.215 | k141_111_18 | -
Deoxyribokinase | ATP + Deoxyribose -> 2-Deoxy-D-ribose 5-phosphate + ADP + H+ | cytosol | 2.7.1.15 | k141_172_38 or k141_337_91 or k141_6_4 | -
Deoxyribose-phosphate aldolase | 2-Deoxy-D-ribose 5-phosphate -> Acetaldehyde + Glyceraldehyde 3-phosphate | cytosol | 4.1.2.4 | k141_55_59 | -
Phosphopentomutase 2 (deoxyribose) | 2-Deoxy-D-ribose 1-phosphate <-> 2-Deoxy-D-ribose 5-phosphate | cytosol | 5.4.2.7 | k141_55_61 | -
D(-)-tartrate dehydratase | D-tartrate -> H2O + Oxaloacetate | cytosol | 4.2.1.81 | k141_0_179 or k141_176_1 or k141_46_115 | -
D-xylonate dehydratase | D-Xylonate <-> 2-dehydro-3-deoxy-D-arabinonate + H2O | cytosol | - | k141_337_122 | -
D-fructose 1-phosphate phosphatase | D-Fructose 1-phosphate + H2O -> D-Fructose + Phosphate | cytosol | - | k141_176_78 or k141_232_247 or k141_6_62 or k141_90_500 | -
L-fucose isomerase | L-Fucose <-> L-fuculose | cytosol | 5.3.1.3 | k141_181_32 | -
L-fuculokinase | ATP + L-fuculose -> ADP + L-Fuculose 1-phosphate + H+ | cytosol | 2.7.1.51 | k141_181_33 | -
Beta-fructofuranosidase | H2O + Sucrose 6-phosphate -> D-Fructose + D-Glucose 6-phosphate | cytosol | 3.2.1.26 | k141_90_567 | -
Fructose-1-phosphate kinase | ATP + D-Fructose 1-phosphate -> ADP + D-Fructose 1,6-bisphosphate + H+ | cytosol | 2.7.1.56 | k141_138_150 or k141_90_389 | -
Fructoselysine 3-epimerase | Psicoselysine <-> Fructoselysine | cytosol | - | k141_138_151 | -
Fructoselysine Kinase | ATP + Fructoselysine -> ADP + Fructoselysine Phosphate + H+ | cytosol | - | k141_138_150 | -
Glycerol-2-phosphate phosphatase | Glycerol 2-phosphate + H2O -> Glycerol + Phosphate | cytosol | 3.1.3.19 | k141_236_55 | -
Glycerol 2-phosphate phosphatase (periplasmic) | Glycerol 2-phosphate + H2O -> Glycerol + Phosphate | periplasm | 3.1.3.19 | k141_180_84 or k141_46_52 | -
Galactarate dehydratase | D-Galactarate -> 5-Dehydro-4-deoxy-D-glucarate + H2O | cytosol | 4.2.1.42 | k141_172_135 or k141_67_28 | -
5-dehydro-4-deoxyglucarate aldolase | 5-Dehydro-4-deoxy-D-glucarate -> 2-Hydroxy-3-oxopropanoate + Pyruvate | cytosol | 4.1.2.20 | k141_172_133 | -
Hydroxypyruvate isomerase | Hydroxypyruvate <-> 2-Hydroxy-3-oxopropanoate | cytosol | 5.3.1.22 | k141_176_32 or k141_227_31 | -
Tartronate semialdehyde reductase | 2-Hydroxy-3-oxopropanoate + H+ + NADH <-> (R)-Glycerate + NAD+ | cytosol | 1.1.1.60 | k141_172_132 or k141_227_30 | -
L-galactonate oxidoreductase | L-Galactonate + NAD+ -> H+ + NADH + D-Tagaturonate | cytosol | 1.1.1. | k141_55_37 | -
Glucuronate isomerase (D-galacturonate) | D-Galacturonate <-> D-Tagaturonate | cytosol | 5.3.1.12 | k141_172_100 | -
Tagaturonate reductase | D-Altronate + NAD+ <-> H+ + NADH + D-Tagaturonate | cytosol | 1.1.1.58 | k141_0_305 | -
Galactonate dehydratase | D-Galactonate -> 2-Dehydro-3-deoxy-D-galactonate + H2O | cytosol | 4.2.1.140, 4.2.1.6 | k141_6_67 | -
2-dehydro-3-deoxygalactonokinase | 2-Dehydro-3-deoxy-D-galactonate + ATP -> 2-Dehydro-3-deoxy-D-galactonate 6-phosphate + ADP + H+ | cytosol | 2.7.1.178, 2.7.1.58 | k141_6_65 | -
Aldose-1-epimerase | Beta D-Galactose -> D-Galactose | periplasm | 5.1.3.3 | k141_90_607 | -
A-galactosidase (melibiose) | H2O + Melibiose -> D-Galactose + D-Glucose | cytosol | 3.2.1.22 | k141_180_65 or k141_46_112 | -
Galactokinase | ATP + D-Galactose <-> ADP + Alpha-D-Galactose 1-phosphate + H+ | cytosol | 2.7.1.6 | k141_90_270 or k141_90_608 | -
Glucarate dehydratase | D-Glucarate -> 5-Dehydro-4-deoxy-D-glucarate + H2O | cytosol | 4.2.1.40 | k141_181_17 or k141_181_18 | -
Galactitol-1-phosphate dehydrogenase | Galactitol 1-phosphate + NAD+ <-> H+ + NADH + D-Tagatose 6-phosphate | cytosol | 1.1.1.251 | k141_0_211 or k141_46_47 or k141_6_141 or k141_90_312 | -
Phosphofructokinase | ATP + D-Tagatose 6-phosphate -> ADP + H+ + D-Tagatose 1,6-biphosphate | cytosol | 2.7.1.11, 2.7.1.144, 2.7.1.56 | k141_0_66 or k141_138_150 or k141_44_69 or k141_90_316 | -
Glycolate oxidase | Glycolate + Ubiquinone-8 -> Glyoxylate + Ubiquinol-8 | cytosol | - | k141_62_18 or (k141_62_18 and k141_62_19 and k141_62_20) | -
Glycolate oxidase | Glycolate + Menaquinone 8 -> Glyoxylate + Menaquinol 8 | cytosol | - | k141_62_18 or (k141_62_18 and k141_62_19 and k141_62_20) | -
Glycolate oxidase | 2-Demethylmenaquinone 8 + Glycolate -> 2-Demethylmenaquinol 8 + Glyoxylate | cytosol | - | k141_62_18 or (k141_62_18 and k141_62_19 and k141_62_20) | -
3-phosphohydroxypyruvate phosphatase | 3-Phosphohydroxypyruvate + H2O -> Hydroxypyruvate + Phosphate | cytosol | - | k141_90_19 | -
Hydroxypyruvate reductase (NADH) | H+ + Hydroxypyruvate + NADH -> (R)-Glycerate + NAD+ | cytosol | 1.1.1.26, 1.1.1.29, 1.1.1.81 | k141_111_18 or k141_162_46 or k141_181_150 or k141_183_4 | -
Hydroxypyruvate reductase (NADPH) | H+ + Hydroxypyruvate + NADPH -> (R)-Glycerate + NADP+ | cytosol | 1.1.1.79, 1.1.1.81 | k141_111_18 or k141_181_150 or k141_183_4 | -
Myo-Inositol:oxygen oxidoreductase | Myo-Inositol + O2 <-> D-Glucuronate + H2O + H+ | cytosol | 1.13.99.1 | k141_138_34 | -
Glucuronate isomerase (D-glucuronate) | D-Glucuronate <-> D-Fructuronate | cytosol | 5.3.1.12 | k141_172_100 | -
Mannonate oxidoreductase | D-Mannonate + NAD+ <-> D-Fructuronate + H+ + NADH | cytosol | 1.1.1.57 | k141_0_275 or k141_360_16 | -
B-galactosidase | H2O + Lactose -> D-Galactose + D-Glucose | cytosol | 3.2.1.108, 3.2.1.23 | k141_172_85 or k141_180_116 or k141_90_354 | -
B-galactosidase | H2O + Lactose -> D-Galactose + D-Glucose | periplasm | 3.2.1.108, 3.2.1.23 | k141_90_354 | -
Lyxose isomerase | L-Lyxose -> L-Xylulose | cytosol | 5.3.1.- | k141_44_56 | -
L-xylulokinase | ATP + L-Xylulose -> ADP + H+ + L-Xylulose 5-phosphate | cytosol | 2.7.1.53 | k141_111_45 or k141_178_59 | -
Malate decarboxylating oxidoreductase (decarboxylating) | D-Malate + NAD+ -> CO2 + NADH + Pyruvate | cytosol | 1.1.1.83 | k141_90_6 | -
2-O-alpha-mannosyl-6-phosphate-D-glycerate hydrolase | H2O + 2(alpha-D-Mannosyl-6-phosphate)-D-glycerate -> (R)-Glycerate + D-Mannose 6-phosphate | cytosol | 3.2.1.170 | k141_288_27 | -
Mannose 6-phosphate phosphatase | H2O + D-Mannose 6-phosphate -> D-Mannose + Phosphate | cytosol | - | k141_0_62 or k141_168_23 or k141_232_247 or k141_6_62 | -
Hexokinase (D-mannose:ATP) | ATP + D-Mannose -> ADP + H+ + D-Mannose 6-phosphate | cytosol | 2.7.1.1, 2.7.1.7 | k141_180_73 or k141_183_87 | -
Phosphomannomutase | D-Mannose 1-phosphate <-> D-Mannose 6-phosphate | cytosol | 5.4.2.8 | k141_168_91 or k141_90_273 | -
1-O-Methyl-Beta-D-glucuronidase | H2O + 1-O-methyl-Beta-D-glucuronate -> D-Glucuronate + Methanol | cytosol | - | k141_0_173 | -
Alcohol dehydrogenase (methanol) | Methanol + NAD+ <-> Formaldehyde + H+ + NADH | cytosol | 1.1.1.244 | k141_0_56 or k141_111_58 or k141_180_104 | -
D-mannonate hydrolyase | D-Mannonate -> 2-Dehydro-3-deoxy-D-gluconate + H2O | cytosol | 4.2.1.8 | k141_360_15 | -
2-Oxobutanoate formate lyase | 2-Oxobutanoate + CoA -> Formate + Propanoyl-CoA | cytosol | 2.3.1.54 | k141_232_121 or k141_236_9 or k141_67_18 or (k141_172_124 and k141_232_122) or (k141_232_121 and k141_232_122) or (k141_232_245 and k141_67_18) or (k141_232_121 and k141_232_122 and k141_236_9) | -
Formyl-CoA Transferase | Formyl-CoA(4-) + Oxalate <-> Formate + Oxalyl-CoA | cytosol | 2.8.3.16 | k141_90_578 | -
Oxalyl-CoA decarboxylase | H+ + Oxalyl-CoA -> CO2 + Formyl-CoA(4-) | cytosol | 4.1.1.8 | k141_90_577 | -
Phytase (periplasm) | 6 H2O + Myo-Inositol hexakisphosphate -> Myo-Inositol + 6 Phosphate | periplasm | - | k141_232_44 | -
Propane-1,2-diol:NADP+ 1-oxidoreductase | H+ + D-Lactaldehyde + NADPH -> (R)-Propane-1,2-diol + NADP+ | cytosol | 1.1.1 | k141_172_20 or k141_180_133 | -
Phenylpropanoate Dioxygenase | H+ + NADH + O2 + Phenylpropanoate -> Cis-3-(3-carboxyethyl)-3,5-cyclohexadiene-1,2-diol + NAD+ | cytosol | 1.14.12.19 | k141_236_46 and k141_236_48 and k141_236_49 and k141_236_50 | -
2,3-dihydroxyphenylpropionate dehydrogenase | Cis-3-(3-carboxyethyl)-3,5-cyclohexadiene-1,2-diol + NAD+ -> 3-(2,3-Dihydroxyphenyl)propanoate + H+ + NADH | cytosol | 1.3.1.87 | k141_236_47 | -
Ribose 5-phosphate phosphatase | H2O + Alpha-D-Ribose 5-phosphate -> Phosphate + D-Ribose | periplasm | - | k141_180_84 or k141_46_52 | -
L-rhamnose isomerase | L-Rhamnose <-> L-Rhamnulose | cytosol | 5.3.1.14 | k141_44_56 | -
Rhamnulokinase | ATP + L-Rhamnulose -> ADP + H+ + L-Rhamnulose 1-phosphate | cytosol | 2.7.1.5 | k141_44_57 | -
Ribulose-5-Phosphate Phosphatase | H2O + D-Ribulose 5-phosphate -> Phosphate + D-Ribulose | cytosol | - | k141_90_500 | -
Sucrose hydrolyzing enzyme | H2O + Sucrose -> D-Fructose + D-Glucose | cytosol | 2.4.1.10, 2.4.1.4, 2.4.1.9, 3.2.1.10, 3.2.1.20, 3.2.1.26, 3.2.1.48 | k141_337_31 or k141_90_567 | -
D Tagatose 1 phosphate kinase | ATP + D-Tagatose-1-phosphate -> ADP + 3 H+ + D-Tagatose 1,6-biphosphate | cytosol | - | k141_0_66 | -
L(+)-tartrate dehydratase | L-tartrate -> H2O + Oxaloacetate | cytosol | 4.2.1.32 | k141_172_71 and k141_172_72 | -
Taurine dioxygenase | 2-Oxoglutarate + O2 + Taurine -> Aminoacetaldehyde + CO2 + H+ + Sulfite + Succinate | cytosol | 1.14.11.17 | k141_180_96 | -
Alpha,alpha-trehalase (periplasm) | H2O + Trehalose -> 2 D-Glucose | periplasm | 3.2.1.28 | k141_183_142 | -
UDP-N-acetyl-D-galactosamine pyrophosphohydrolase (periplasm) | H2O + UDP-N-acetyl-D-galactosamine -> N-Acetyl-D-galactosamine 1-phosphate + 2 H+ + UMP | periplasm | 3.6.1.45 | k141_227_53 | -
N-acetyl-D-galactosamine 1-phosphatase (periplasm) | N-Acetyl-D-galactosamine 1-phosphate + H2O -> N-Acetyl-D-galactosamine + Phosphate | periplasm | 3.1.3.10 | - | -
UDP-N-acetyl-D-glucosamine pyrophosphohydrolase (periplasm) | H2O + UDP-N-acetyl-D-glucosamine -> N-Acetyl-D-glucosamine 1-phosphate + 2 H+ + UMP | periplasm | 3.6.1.45 | k141_227_53 | -
UDPgalactose pyrophosphohydrolase | H2O + UDPgalactose -> Alpha-D-Galactose 1-phosphate + 2 H+ + UMP | periplasm | 3.6.1.45 | k141_227_53 | -
D-galactose 1-phosphatase | Alpha-D-Galactose 1-phosphate + H2O -> D-Galactose + Phosphate | periplasm | 3.1.3.94 | k141_232_24 | -
UDPglucose pyrophosphohydrolase | H2O + UDPglucose -> D-Glucose 1-phosphate + 2 H+ + UMP | periplasm | 3.6.1.45, 3.6.1.8, 3.6.1.9 | k141_227_53 | -
UDP-D-glucuronate pyrophosphohydrolase (periplasm) | H2O + UDP-D-glucuronate -> D-Glucuronate 1-phosphate + 2 H+ + UMP | periplasm | - | k141_227_53 | -
Uridine hydrolase | H2O + Uridine -> D-Ribose + Uracil | cytosol | 3.2.2.3 | k141_130_85 or k141_178_90 or k141_90_383 | -
Acyl-CoA dehydrogenase (pentanoyl-CoA) | FAD + Pentanoyl-CoA <-> FADH2 + Pent-2-enoyl-CoA | cytosol | - | k141_178_81 or k141_332_3 | -
Xylose isomerase | D-Xylose <-> D-Xylulose | cytosol | 5.3.1.5 | k141_111_30 | -
Xylulokinase | ATP + D-Xylulose -> ADP + H+ + D-Xylulose 5-phosphate | cytosol | 2.7.1.17 | k141_111_29 or k141_178_59 | -
Gamma-glutamyl-gamma aminobutyric acid dehydrogenase | Gamma-glutamyl-gamma-butyraldehyde + H2O + NADP+ <-> Gamma-glutamyl-gamma aminobutyric acid + 2 H+ + NADPH | cytosol | 1.2.1.- | k141_162_97 | -
Gamma-glutamyl-gamma-aminobutyric acid hydrolase | Gamma-glutamyl-gamma aminobutyric acid + H2O -> 4-Aminobutanoate + L-Glutamate | cytosol | 3.5.1.94 | k141_162_99 | -
Gamma glutamyl putrescine synthase | ATP + L-Glutamate + Putrescine -> ADP + Gamma-glutamyl-putrescine + H+ + Phosphate | cytosol | 6.3.1.11 | k141_162_100 | -
Gamma glutamyl putrescine oxidase | Gamma-glutamyl-putrescine + H2O + O2 -> Gamma-glutamyl-gamma-butyraldehyde + Hydrogen peroxide + Ammonium | cytosol | - | k141_162_96 | -

Subsystem: Alternate Carbon Metabolism